B_longum_NCC2705 (cumbof/muODE): L-asparagine biosynthesis III (tRNA-dependent)
Organism: an organism or community that the file does not name
7 reactions and 5 genes.

- H2O + L-Glutamine → L-Glutamate + NH3 in the cytosol. L-Glutamine amidohydrolase (EC 3.5.1.38, 3.5.1.2), encoded by NC_004307_2_139. KEGG R00256; MetaNetX MNXR100030.
- H2O + D-Glutamine → NH3 + D-Glutamate in the cytosol. D-Glutamine amidohydrolase (EC 3.5.1.38, 3.5.1.2), encoded by NC_004307_2_139. KEGG R01579; MetaNetX MNXR107063.
- H2O + L-Asparagine → NH3 + L-Aspartate in the cytosol. L-Asparagine amidohydrolase (EC 3.5.1.38, 3.5.1.2), encoded by NC_004307_2_139. KEGG R00485; MetaNetX MNXR96056.
- L-Aspartate → NH3 + Fumarate in the cytosol. L-Aspartate ammonia-lyase (EC 3.5.1.38, 3.5.1.2), encoded by NC_004307_2_139 or NC_004307_2_1061. KEGG R00490; MetaNetX MNXR96099.
- ATP + L-Aspartate + tRNA(Asn) → H+ + AMP + PPi + Asp-tRNA(Asn) in the cytosol. L-Aspartate:tRNAAsn ligase (AMP-forming) (EC 6.1.1.23), encoded by NC_004307_2_19. KEGG R03647; MetaNetX MNXR96102.
- 2 H2O + ATP + L-Glutamine + Asp-tRNA(Asn) → 2 H+ + ADP + Phosphate + L-Glutamate + L-Asparagine + tRNA(Asn) in the cytosol. asparaginyl-tRNA synthase (glutamine-hydrolysing) (EC 6.3.5.6), encoded by NC_004307_2_1130 and NC_004307_2_1131.
- ATP + L-Aspartate + tRNA(Asp) ⇌ H+ + AMP + PPi + L-Aspartyl-tRNA(Asp) in the cytosol. L-Aspartate:tRNA(Asp) ligase (AMP-forming) (EC 6.1.1.23), encoded by NC_004307_2_19. KEGG R05577; MetaNetX MNXR96101.